# Sulfoquinovose metabolism - Mesorhizobium sp. PAMC28654
KEGG pathway mesi00566
Organism: Mesorhizobium sp. PAMC28654 (Prokaryotes > Bacteria > Alphaproteobacteria > Mesorhizobium)
Derived from the reference map by orthology, which does not show that the pathway is active here.
Only part of this genome's gene assignments is listed here.

Reactions:
6-Deoxy-6-sulfo-D-fructose => 6-Deoxy-6-sulfo-D-fructose 1-phosphate. ATP + 6-Deoxy-6-sulfo-D-fructose <=> ADP + 6-Deoxy-6-sulfo-D-fructose 1-phosphate (R10970, EC 2.7.1.184). Catalysed by sulfofructose kinase: LGH82_23805.
(2R)-3-Sulfolactate <=> 3-Sulfopyruvate. (2R)-3-Sulfolactate + NAD+ <=> 3-Sulfopyruvate + NADH + H+ (R07136, EC 1.1.1.37). Catalysed by malate dehydrogenase: mdh (LGH82_20375).
